# C5-Branched dibasic acid metabolism - Thermotoga sp. RQ7
KEGG pathway thr00660
Organism: Thermotoga sp. RQ7 (Prokaryotes > Bacteria > Thermotogota > Thermotoga)
Projected from a reference pathway through KEGG orthologs, so not all of it need apply to this organism.
Class: Metabolism > Carbohydrate metabolism

## Isoleucine biosynthesis, pyruvate => 2-oxobutanoate (module M00535, partly present)
Step 1: Pyruvate => (R)-2-Methylmalate. Reaction R07399. No gene is listed for this step.
Step 2: (R)-2-Methylmalate <=> 2-Methylmaleate. (R)-2-Methylmalate <=> 2-Methylmaleate + H2O (R03896, EC 4.2.1.35). Catalysed by 3-isopropylmalate/(R)-2-methylmalate dehydratase large subunit: TRQ7_02040, TRQ7_03370; 3-isopropylmalate/(R)-2-methylmalate dehydratase small subunit: TRQ7_02035, TRQ7_03365.
Step 3: 2-Methylmaleate <=> D-erythro-3-Methylmalate. 2-Methylmaleate + H2O <=> D-erythro-3-Methylmalate (R03898, EC 4.2.1.35). Catalysed by 3-isopropylmalate/(R)-2-methylmalate dehydratase large subunit: TRQ7_02040, TRQ7_03370; 3-isopropylmalate/(R)-2-methylmalate dehydratase small subunit: TRQ7_02035, TRQ7_03365.
Step 4: D-erythro-3-Methylmalate <=> 2-Oxobutanoate. 2-Oxobutanoate + CO2 + NADH + H+ <=> D-erythro-3-Methylmalate + NAD+ (R00994, EC 1.1.1.85). Catalysed by 3-isopropylmalate dehydrogenase: TRQ7_02030.

## Further reactions
  Pyruvate => (S)-2-Acetolactate. (S)-2-Acetolactate + CO2 <=> 2 Pyruvate (R00226, EC 2.2.1.6). Catalysed by acetolactate synthase I/II/III large subunit: TRQ7_02070; acetolactate synthase I/III small subunit: TRQ7_02065.
